One subsystem of KBase model GCF_000016545.1, a genome-scale metabolic model of Caldicellulosiruptor saccharolyticus DSM 8903: 13 reactions and 10 genes.
The model file names no subsystems; reactions are grouped by the subsystem or pathway that their identifiers have in BiGG, VMH, KEGG or MetaCyc, so a group may be only a fragment of its pathway.

reaction | equation | compartment | EC | gene rule | PMID
chorismate:L-glutamine aminotransferase | L-Glutamine + Chorismate <=> L-Glutamate + ADC | cytosol | 2.6.1.85 | CSAC_RS03670 or CSAC_RS11280 or CSAC_RS03675 | -
7,8-dihydropteroate:L-glutamate ligase (ADP-forming) | ATP + L-Glutamate + Dihydropteroate => ADP + Phosphate + H+ + Dihydrofolate | cytosol | 6.3.2.12, 6.3.2.17 | CSAC_RS10285 | -
Tetrahydrofolate:L-glutamate gamma-ligase (ADP-forming) | ATP + L-Glutamate + Tetrahydrofolate => ADP + Phosphate + H+ + THF-L-glutamate | cytosol | 6.3.2.17 | CSAC_RS10285 | -
4-amino-4-deoxychorismate pyruvate-lyase | ADC => Pyruvate + H+ + ABEE | cytosol | 4.1.3.38 | CSAC_RS03680 | -
2-amino-4-hydroxy-6-hydroxymethyl-7,8-dihydropteridine-diphosphate:4-aminobenzoate 2-amino-4-hydroxydihydropteridine-6-methenyltransferase | ABEE + 2-Amino-4-hydroxy-6-hydroxymethyl-7-8-dihydropteridinediphosphate => PPi + H+ + Dihydropteroate | cytosol | 2.5.1.15 | CSAC_RS00545 and CSAC_RS00590 | -
2-amino-4-hydroxy-6-hydroxymethyl-7,8-dihydropteridine:4-aminobenzoate 2-amino-4-hydroxydihydropteridine-6-methenyltransferase | ABEE + 6-hydroxymethyl dihydropterin <=> H2O + Dihydropteroate | cytosol | 2.5.1.15 | CSAC_RS00545 and CSAC_RS00590 | -
GTP 8,9-hydrolase | H2O + GTP => Formamidopyrimidine nucleoside triphosphate | cytosol | 3.5.4.16 | CSAC_RS01070 | -
formamidopyrimidine nucleoside triphosphate amidohydrolase | H2O + Formamidopyrimidine nucleoside triphosphate <=> Formate + H+ + 2,5-Diaminopyrimidine nucleoside triphosphate | cytosol | 3.5.4.16 | CSAC_RS01070 | -
2,5-Diaminopyrimidine nucleoside triphosphate mutase | 2,5-Diaminopyrimidine nucleoside triphosphate <=> 2,5-Diamino-6-(5'-triphosphoryl-3',4'-trihydroxy-2'-oxopentyl)- amino-4-oxopyrimidine | cytosol | 3.5.4.16 | CSAC_RS01070 | -
2-Amino-4-hydroxy-6-(erythro-1,2,3-trihydroxypropyl) dihydropteridine triphosphate hydrolase | 2,5-Diamino-6-(5'-triphosphoryl-3',4'-trihydroxy-2'-oxopentyl)- amino-4-oxopyrimidine => H2O + 7,8-Dihydroneopterin 3'-triphosphate | cytosol | 3.5.4.16 | CSAC_RS01070 | -
2-Amino-4-hydroxy-6-(erythro-1,2,3-trihydroxypropyl) dihydropteridine triphosphate phosphohydrolase (alkaline optimum) | 3 H2O + 7,8-Dihydroneopterin 3'-triphosphate => 3 Phosphate + 3 H+ + Dihydroneopterin | cytosol | 3.1.3.1 | CSAC_RS14045 | -
2-amino-4-hydroxy-6-(D-erythro-1,2,3-trihydroxypropyl)-7,8-dihydropteridine glycolaldehyde-lyase | Dihydroneopterin => Glycolaldehyde + 6-hydroxymethyl dihydropterin | cytosol | 4.1.2.25 | - | -
ATP:2-amino-4-hydroxy-6-hydroxymethyl-7,8-dihydropteridine 6'-pyrophosphotransferase | ATP + 6-hydroxymethyl dihydropterin <=> AMP + H+ + 2-Amino-4-hydroxy-6-hydroxymethyl-7-8-dihydropteridinediphosphate | cytosol | 2.7.6.3 | CSAC_RS00555 | -

Subsystem: Folate biosynthesis